Cardiolipin Biosynthesis CL(16:1(11Z)/18:0/18:0/18:0) (PW012732)

Organism: Saccharomyces cerevisiae S288C
Source: YMDB

Proteins
Probable 1-acyl-sn-glycerol-3-phosphate acyltransferase (SLC1, YDL052C, P33333); Glycerol-3-phosphate O-acyltransferase 1 (GPT1, YBL011W, P32784); Glycerol-3-phosphate O-acyltransferase 2 (GPT2, YKR067W, P36148); Lysophospholipid acyltransferase (ALE1, YOR175C, Q08548); CDP-diacylglycerol--glycerol-3-phosphate 3-phosphatidyltransferase (PGS1, YCL004W, P25578); Phosphatidate cytidylyltransferase (CDS1, YBR029C, P38221); Cardiolipin synthase (CRD1, YDL142C, Q07560); Lipase 5 (TGL5, YOR081C, Q12043); Lipase 4 (TGL4, YKR089C, P36165); Phosphatidylglycerophosphatase GEP4, mitochondrial (GEP4, YHR100C, P38812); Taz1p (N1NWI7); Cld1p (N1P9W4); Mitochondrial distribution and morphology protein 35 (MDM35, YKL053C-A, O60200); Mitochondrial distribution and morphology protein 10 (MDM10, YAL010C, P18409); Maintenance of mitochondrial morphology protein 1 (MMM1, YLL006W, P41800); Mitochondrial distribution and morphology protein 34 (MDM34, YGL219C, P53083); Phosphatidate cytidylyltransferase, mitochondrial (TAM41, YGR046W, P53230); Protein UPS1, mitochondrial (UPS1, YLR193C, Q05776); Lysophosphatidic acid:oleoyl-CoA acyltransferase 1 (LOA1, YPR139C, Q06508); Mitochondrial distribution and morphology protein 12 (MDM12, YOL009C, Q92328)

Metabolites
Coenzyme A; Glycerol 3-phosphate; Pyrophosphate; LPA(16:0/0:0); Cytidine triphosphate; Palmityl-CoA; Dihydroxyacetone phosphate; Cytidine monophosphate; NADPH; NADP; hexadec-2-enoyl-CoA; palmitoyl-CoA; hydron; water; phosphate; PA(16:0/16:1(9Z)); CL(16:1(11Z)/18:0/18:0/18:0); 1-MLCL(0:0/18:0/18:0/18:0); 2-MLCL(18:0/18:0/18:0/0:0); CDP-DG(16:1(11Z)/18:0); CDP-DG(18:0/18:0); PA(16:1(11Z)/18:0); PGP(16:1(11Z)/18:0); PG(16:1(11Z)/18:0); Glycerone phosphate

Reactions of these enzymes among the pathway's metabolites
1. PA(16:1(11Z)/18:0) + Hydrogen Ion + Cytidine triphosphate => Pyrophosphate + CDP-DG(16:1(11Z)/18:0); enzyme: Phosphatidate cytidylyltransferase (CDS1), Phosphatidate cytidylyltransferase, mitochondrial (TAM41)
2. CDP-DG(16:1(11Z)/18:0) + Glycerol 3-phosphate => PGP(16:1(11Z)/18:0) + Hydrogen Ion + Cytidine monophosphate; enzyme: CDP-diacylglycerol--glycerol-3-phosphate 3-phosphatidyltransferase (PGS1)
3. PGP(16:1(11Z)/18:0) + Water => Phosphate + PG(16:1(11Z)/18:0); enzyme: Phosphatidylglycerophosphatase GEP4, mitochondrial (GEP4)
4. PG(16:1(11Z)/18:0) + CDP-DG(18:0/18:0) => Cytidine monophosphate + Hydrogen Ion + CL(16:1(11Z)/18:0/18:0/18:0); enzyme: Cardiolipin synthase (CRD1)
5. CL(16:1(11Z)/18:0/18:0/18:0) => 1-MLCL(0:0/18:0/18:0/18:0); enzyme: Cld1p (N1P9W4)
6. 2-MLCL(18:0/18:0/18:0/0:0) => CL(16:1(11Z)/18:0/18:0/18:0); enzyme: Taz1p (N1NWI7)